AGORA2 Cutibacterium acnes HL030PA1: genome-scale metabolic model of Cutibacterium acnes HL030PA1 (version 2.01)
AGORA2 reconstructs the metabolism of human-associated microbes: drafts from KBase/ModelSEED refined with the DEMETER pipeline (Heinken et al. 2023, PMID 36658342).

The model has 2362 reactions, 2151 metabolites and 1114 genes. Metabolites by compartment: cytosol 1697, extracellular space 454.

Subsystems (reactions, genes):
- Exchange/demand reaction: 473, 114
- Transport, extracellular: 461, 114
- Drug metabolism: 171, 2
- Glycerophospholipid metabolism: 160, 63
- Fatty acid synthesis: 117, 11
- Nucleotide interconversion: 72, 46
- Cell wall biosynthesis: 52, 26
- Glycolysis/gluconeogenesis: 34, 50
- Xenobiotics metabolism: 34, 26
- Valine, leucine, and isoleucine metabolism: 32, 28
- Folate metabolism: 30, 30
- Vitamin B12 metabolism: 28, 29
- Arginine and proline metabolism: 27, 31
- Reactions with no subsystem: 23, 54
- Pentose phosphate pathway: 22, 29
- Fructose and mannose metabolism: 21, 42
- Pyruvate metabolism: 21, 26
- Citric acid cycle: 20, 20
- Ubiquinone and other terpenoid-quinone biosynthesis: 20, 10
- Histidine metabolism: 19, 25
- Pentose and glucuronate interconversions: 18, 25
- Peptide metabolism: 18, 4
- Terpenoid backbone biosynthesis: 18, 16
- Methionine and cysteine metabolism: 17, 21
- Aminosugar metabolism: 17, 25
- Starch and sucrose metabolism: 17, 26
- Flavonoid, isoflavonoid, and polyphenol metabolism: 17, 17
- Glycine, serine, alanine, and threonine metabolism: 17, 27
- NAD metabolism: 17, 23
- Pyrimidine catabolism: 16, 17
- Lysine metabolism: 14, 16
- Thiamine metabolism: 14, 22
- Miscellaneous: 14, 21
- Phenylalanine metabolism: 14, 19
- Purine catabolism: 13, 14
- Vitamin B2 metabolism: 13, 12
- Vitamin B6 metabolism: 12, 15
- Alanine and aspartate metabolism: 12, 14
- Propanoate metabolism: 11, 16
- Tyrosine metabolism: 11, 20
- Purine synthesis: 11, 11
- Sphingolipid metabolism: 11, 6
- CoA synthesis: 10, 11
- Tryptophan metabolism: 10, 13
- Pyrimidine synthesis: 10, 12
- Heme synthesis: 10, 11
- Urea cycle: 9, 10
- Inositol phosphate metabolism: 8, 14
- Biotin metabolism: 8, 6
- N-glycan degradation: 8, 7
- Galactose metabolism: 8, 12
- Glutamate metabolism: 8, 13
- Beta-alanine metabolism: 6, 8
- Sulfur metabolism: 6, 9
- Glyoxylate and dicarboxylate metabolism: 5, 3
- Glutathione metabolism: 5, 8
- Unassigned: 5, 13
- Fatty acid oxidation: 4, 5
- Nucleotide salvage pathway: 4, 7
- Others: 4, 14
- Phenylpropanoid biosynthesis: 4, 2
- Cholesterol metabolism: 4, 3
- Squalene and cholesterol synthesis: 4, 6
- Zeatin biosynthesis: 3, 3
- Nucleotide sugar metabolism: 3, 5
- Methane metabolism: 3, 2
- Isoquinoline alkaloid biosynthesis: 3, 3
- Aminobenzoate degradation: 2, 5
- Plant polysaccharide degradation: 2, 6
- Butanoate metabolism: 2, 1
- Atrazine degradation: 2, 2
- Oxidative phosphorylation: 2, 6
- Cyanoamino acid metabolism: 2, 5
- Benzoate degradation: 2, 2
- Nicotine degradation: 2, 2
- tRNA Charging: 2, 3
- Lipopolysaccharide biosynthesis: 2, 3
- Tetrahydrobiopterin metabolism: 2, 2
- Xylene degradation: 2, 1
- Limonene and pinene degradation: 2, 2
- Vitamin A metabolism: 2, 7
- ROS detoxification: 2, 6
- Carbon fixation pathways in prokaryotes: 1, 1
- Ether lipid metabolism: 1, 1
- Stilbene, coumarine and lignin synthesis: 1, 2
- C5-branched dibasic acid metabolism: 1, 2
- Toluene degradation: 1, 1
- Steroid metabolism: 1, 2
- Alkaloid synthesis: 1, 1
- Heparan sulfate degradation: 1, 1
- Geraniol degradation: 1, 2
- Glycosphingolipid metabolism: 1, 2
- N-glycan metabolism: 1, 0
- Ascorbate and aldarate metabolism: 1, 1
- Histone phosphorylation: 1, 2
- Primary amine metabolism: 1, 1
- O-glycan degradation: 1, 1
- Nitrogen metabolism: 1, 1
- Oxalate metabolism: 1, 2
- Carbon fixation in photosynthetic organisms: 1, 1
- Taurine and hypotaurine metabolism: 1, 2
- CoA catabolism: 1, 1
- Bile acid synthesis: 1, 6